One subsystem of Phenylobacterium-zucineum (paromita98/RECONSTRUCTION-OF-GENOME-SCALE-METABOLIC-MODEL), a genome-scale metabolic model of Phenylobacterium zucineum: 4 reactions.

1. AMP:diphosphate phospho-D-ribosyltransferase, EC 2.4.2.8
   Adenine + PRPP -> H+ + AMP + PPi  (cytosol)

2. GMP:diphosphate 5-phospho-alpha-D-ribosyltransferase, EC 2.4.2.8
   PRPP + Guanine -> H+ + PPi + GMP  (cytosol)

3. 1-(5'-Phosphoribosyl)-5-amino-4-imidazolecarboxamide:pyrophosphate phosphoribosyltransferase, EC 2.4.2.7
   PRPP + 5-Amino-4-imidazolecarboxyamide -> H+ + PPi + AICAR  (cytosol)

4. adenine phosphoribosyltransferase, EC 2.4.2.7
   H+ + PPi + AICAR <-> PRPP + C04051  (cytosol)

Subsystem: glyphosate degradation III